Cysteine and methionine metabolism - Arthrobacter sp. FB24
KEGG pathway art00270
Organism: Arthrobacter sp. FB24 (Prokaryotes > Bacteria > Actinomycetota > Arthrobacter)
The steps and any description are KEGG's general ones. This genome's genes are matched to them by orthology.
Class: Metabolism > Amino acid metabolism

[Cysteine biosynthesis, serine => cysteine (module M00021, complete in this genome)]
1) L-Serine <=> O-Acetyl-L-serine. L-Serine + Acetyl-CoA <=> O-Acetyl-L-serine + CoA (R00586, EC 2.3.1.30). Catalysed by serine O-acetyltransferase: Arth_2447.
2) O-Acetyl-L-serine + Hydrogen sulfide => L-Cysteine. O-Acetyl-L-serine + Hydrogen sulfide <=> L-Cysteine + Acetate (R00897, EC 2.5.1.47). Catalysed by cysteine synthase: Arth_2446, Arth_2636.

[Methionine biosynthesis, aspartate => homoserine => methionine (module M00017, partly present)]
1) L-Aspartate => 4-Phospho-L-aspartate. ATP + L-Aspartate <=> ADP + 4-Phospho-L-aspartate (R00480, EC 2.7.2.4). Catalysed by aspartate kinase: Arth_0552.
2) 4-Phospho-L-aspartate => L-Aspartate 4-semialdehyde. L-Aspartate 4-semialdehyde + Orthophosphate + NADP+ <=> 4-Phospho-L-aspartate + NADPH + H+ (R02291, EC 1.2.1.11). Catalysed by aspartate-semialdehyde dehydrogenase: Arth_3021.
3) L-Aspartate 4-semialdehyde <=> L-Homoserine. L-Homoserine + NAD+ <=> L-Aspartate 4-semialdehyde + NADH + H+ (R01773, EC 1.1.1.3). Catalysed by homoserine dehydrogenase: Arth_2623, Arth_3560. Alternatively: L-Homoserine + NADP+ <=> L-Aspartate 4-semialdehyde + NADPH + H+ (R01775, EC 1.1.1.3). Catalysed by homoserine dehydrogenase: Arth_2623, Arth_3560.
4) L-Homoserine <=> O-Succinyl-L-homoserine. Succinyl-CoA + L-Homoserine <=> CoA + O-Succinyl-L-homoserine (R01777, EC 2.3.1.46). Catalysed by homoserine O-acetyltransferase/O-succinyltransferase: Arth_1318.
5) O-Succinyl-L-homoserine => L-Cystathionine. O-Succinyl-L-homoserine + L-Cysteine <=> L-Cystathionine + Succinate (R03260, EC 2.5.1.48). Catalysed by cystathionine gamma-synthase: Arth_0718, Arth_3061.
6) From the product of step 3: L-Homoserine => O-Phospho-L-homoserine. ATP + L-Homoserine <=> ADP + O-Phospho-L-homoserine (R01771, EC 2.7.1.39). Catalysed by homoserine kinase: Arth_2621.
7) O-Phospho-L-homoserine => L-Cystathionine. Reaction R13363. No gene is listed for this step.
8) L-Cystathionine => L-Homocysteine. Reaction R01286. No gene is listed for this step.
9) L-Homocysteine => L-Methionine. 5-Methyltetrahydrofolate + L-Homocysteine <=> Tetrahydrofolate + L-Methionine (R00946, EC 2.1.1.13). Catalysed by 5-methyltetrahydrofolate--homocysteine methyltransferase: Arth_3627. Alternatively: 5-Methyltetrahydropteroyltri-L-glutamate + L-Homocysteine <=> Tetrahydropteroyltri-L-glutamate + L-Methionine (R04405, EC 2.1.1.14). Catalysed by 5-methyltetrahydropteroyltriglutamate--homocysteine methyltransferase: Arth_0521, Arth_2366.

[Methionine degradation (module M00035, partly present)]
1) L-Methionine => S-Adenosyl-L-methionine. Orthophosphate + Diphosphate + S-Adenosyl-L-methionine <=> ATP + L-Methionine + H2O (R00177, EC 2.5.1.6). Catalysed by S-adenosylmethionine synthetase: Arth_2256.
2) S-Adenosyl-L-methionine => S-Adenosyl-L-homocysteine. Reaction R04858. No gene is listed for this step.
3) S-Adenosyl-L-homocysteine => L-Homocysteine. S-Adenosyl-L-homocysteine + H2O <=> Adenosine + L-Homocysteine (R00192, EC 3.13.2.1). Catalysed by adenosylhomocysteinase: Arth_1198.
4) L-Serine + L-Homocysteine => L-Cystathionine. L-Serine + L-Homocysteine <=> L-Cystathionine + H2O (R01290, EC 4.2.1.22). Catalysed by cystathionine beta-synthase: Arth_3062, Arth_3855.

[Further reactions]
5'-Methylthioadenosine => S-Methyl-5-thio-D-ribose 1-phosphate. 5'-Methylthioadenosine + Orthophosphate <=> Adenine + S-Methyl-5-thio-D-ribose 1-phosphate (R01402, EC 2.4.2.28). Catalysed by purine-nucleoside/S-methyl-5'-thioadenosine phosphorylase / adenosine deaminase: Arth_1574.
L-Methionine => Methanethiol. L-Methionine + H2O <=> Methanethiol + Ammonia + 2-Oxobutanoate (R00654, EC 4.4.1.11). Catalysed by methionine-gamma-lyase: Arth_2849.
Methanethiol => L-Methionine. O-Acetyl-L-homoserine + Methanethiol <=> L-Methionine + Acetate (R00651, EC 2.5.1.49). Catalysed by O-acetylhomoserine (thiol)-lyase: Arth_0531, Arth_1317.
L-Homoserine => O-Acetyl-L-homoserine. Acetyl-CoA + L-Homoserine <=> CoA + O-Acetyl-L-homoserine (R01776, EC 2.3.1.31). Catalysed by homoserine O-acetyltransferase/O-succinyltransferase: Arth_1318.
O-Acetyl-L-homoserine => L-Homocysteine. O-Acetyl-L-homoserine + Hydrogen sulfide <=> L-Homocysteine + Acetate (R01287, EC 2.5.1.49). Catalysed by O-acetylhomoserine (thiol)-lyase: Arth_0531, Arth_1317.
O-Acetyl-L-homoserine => L-Homocysteine. O-Acetyl-L-homoserine + Thiosulfate + Thioredoxin + H+ <=> L-Homocysteine + Sulfite + Thioredoxin disulfide + Acetate (R02026). Catalysed by cystathionine gamma-synthase: Arth_0718, Arth_3061; O-acetylhomoserine (thiol)-lyase: Arth_0531, Arth_1317.
O-Acetyl-L-homoserine => L-Cystathionine. O-Acetyl-L-homoserine + L-Cysteine <=> L-Cystathionine + Acetate (R03217, EC 2.5.1.48). Catalysed by cystathionine gamma-synthase: Arth_0718, Arth_3061.
O-Succinyl-L-homoserine => 2-Oxobutanoate. O-Succinyl-L-homoserine + H2O <=> 2-Oxobutanoate + Succinate + Ammonia (R00999, EC 2.5.1.48). Catalysed by cystathionine gamma-synthase: Arth_0718, Arth_3061.
2-Oxobutanoate <=> (S)-2-Aminobutanoate. (S)-2-Aminobutanoate + 2-Oxoglutarate <=> 2-Oxobutanoate + L-Glutamate (R10991, EC 2.6.1.42). Catalysed by branched-chain amino acid aminotransferase: Arth_2529.
O-Succinyl-L-homoserine => L-Homocysteine. O-Succinyl-L-homoserine + Hydrogen sulfide <=> L-Homocysteine + Succinate (R01288, EC 2.5.1.48, 2.5.1.-). Catalysed by cystathionine gamma-synthase: Arth_0718, Arth_3061; O-succinylhomoserine sulfhydrylase: Arth_3860.
L-Cysteine <=> Pyruvate. L-Cysteine + H2O <=> Hydrogen sulfide + Pyruvate + Ammonia (R00782, EC 4.4.1.28). Catalysed by L-cysteine desulfidase: Arth_2636.
3-Sulfino-L-alanine => 3-Sulfinylpyruvate. 3-Sulfino-L-alanine + 2-Oxoglutarate <=> 3-Sulfinylpyruvate + L-Glutamate (R02619, EC 2.6.1.1). Catalysed by aspartate aminotransferase: Arth_1423, Arth_2997; aspartate aminotransferase: Arth_3157.
Mercaptopyruvate => 3-Mercaptolactate. 3-Mercaptolactate + NAD+ <=> Mercaptopyruvate + NADH + H+ (R03104, EC 1.1.1.27). Catalysed by L-lactate dehydrogenase: Arth_3978.
Mercaptopyruvate => Pyruvate. Mercaptopyruvate + Thioredoxin <=> Hydrogen sulfide + Pyruvate + Thioredoxin disulfide (R03105, EC 2.8.1.2). Catalysed by thiosulfate/3-mercaptopyruvate sulfurtransferase: Arth_1666, Arth_2635.
L-Cysteine <=> Mercaptopyruvate. L-Cysteine + 2-Oxoglutarate <=> Mercaptopyruvate + Glutamate (R00896, EC 2.6.1.1). Catalysed by aspartate aminotransferase: Arth_1423, Arth_2997; aspartate aminotransferase: Arth_3157.
L-Cysteate <=> 3-Sulfopyruvate. L-Cysteate + 2-Oxoglutarate <=> 3-Sulfopyruvate + L-Glutamate (R02433, EC 2.6.1.1). Catalysed by aspartate aminotransferase: Arth_1423, Arth_2997; aspartate aminotransferase: Arth_3157.
L-Serine => Dehydroalanine. L-Serine <=> Dehydroalanine + H2O (R00590, EC 4.3.1.17). Catalysed by L-serine dehydratase: Arth_0061, Arth_0768, Arth_3700.
O-Phospho-L-serine <=> 3-Phosphonooxypyruvate. O-Phospho-L-serine + 2-Oxoglutarate <=> 3-Phosphonooxypyruvate + L-Glutamate (R04173, EC 2.6.1.52). Catalysed by phosphoserine aminotransferase: Arth_0793.
3-Phosphonooxypyruvate <=> 3-Phospho-D-glycerate. 3-Phospho-D-glycerate + NAD+ <=> 3-Phosphonooxypyruvate + NADH + H+ (R01513, EC 1.1.1.95). Catalysed by D-3-phosphoglycerate dehydrogenase / 2-oxoglutarate reductase: Arth_2536.
O-Phospho-L-serine => L-Cysteine. O-Phospho-L-serine + Hydrogen sulfide <=> L-Cysteine + Orthophosphate (R07274, EC 2.5.1.47). Catalysed by cysteine synthase: Arth_2446, Arth_2636.

[Modules complete in this genome]
Cysteine biosynthesis, serine => cysteine (M00021)
